Purine metabolism in Dyadobacter psychrophilus
Subsystem of 651661.0 (lanl/friendlyNets), a genome-scale metabolic model of Dyadobacter psychrophilus. It holds 62 reactions and 50 genes.
The model file names no subsystems; reactions are grouped by the subsystem or pathway that their identifiers have in BiGG, VMH, KEGG or MetaCyc, so a group may be only a fragment of its pathway.

1. XTP pyrophosphohydrolase, EC 3.6.1.-, 3.6.1.19, 3.6.1.66
   XTP + H2O => XMP + PPi + 2 H+  (cytosol)
   Genes: SKC12998.1

2. Xanthosine-5'-phosphate:L-glutamine amido-ligase (AMP-forming), EC 6.3.5.2
   H2O + ATP + L-Glutamine + XMP => PPi + AMP + L-Glutamate + 3 H+ + GMP  (cytosol)
   Genes: SKB94298.1 or SKB94298.1

3. Guanosine 5'-monophosphate phosphohydrolase, EC 3.1.3.5
   GMP + H2O => Guanosine + Phosphate  (cytosol)
   Genes: SKC06441.1 or SKC07076.1 or SKC17052.1 or SKB95317.1 or SKB85208.1 or SKB85188.1

4. Guanosine ribohydrolase, EC 3.2.2.1, 3.2.2.8
   H2O + Guanosine <=> D-Ribose + Guanine  (cytosol)
   Genes: SKC13344.1

5. Xanthosine ribohydrolase, EC 3.2.2.1, 3.2.2.8
   Xanthosine + H2O <=> D-Ribose + XAN  (cytosol)
   Genes: SKC13344.1

6. Inosine ribohydrolase, EC 3.2.2.1, 3.2.2.2, 3.2.2.8
   H2O + Inosine <=> D-Ribose + HYXN  (cytosol)
   Genes: SKC13344.1

7. IMP:diphosphate phospho-D-ribosyltransferase, EC 2.4.2.8
   PRPP + HYXN => IMP + PPi + H+  (cytosol)
   Genes: SKC11429.1

8. IMP:L-aspartate ligase (GDP-forming), EC 6.3.4.4
   GTP + L-Aspartate + IMP => Phosphate + GDP + 2 H+ + Adenylosuccinate  (cytosol)
   Genes: SKB60188.1

9. N6-(1,2-dicarboxyethyl)AMP AMP-lyase (fumarate-forming), EC 4.3.2.2
   Adenylosuccinate <=> AMP + Fumarate  (cytosol)
   Genes: SKC10720.1 or SKC10720.1

10. 1-(5'-Phosphoribosyl)-5-amino-4-(N-succinocarboxamide)-imidazole AMP-lyase, EC 4.3.2.2
   SAICAR <=> H+ + Fumarate + AICAR  (cytosol)
   Genes: SKC10720.1

11. 10-Formyltetrahydrofolate:5'-phosphoribosyl-5-amino-4-imidazolecarboxamide formyltransferase, EC 2.1.2.3
   10-Formyltetrahydrofolate + AICAR <=> Tetrahydrofolate + FAICAR  (cytosol)
   Genes: SKB99830.1

12. 10-Formyltetrahydrofolate:5'-phosphoribosylglycinamide formyltransferase, EC 2.1.2.2
   10-Formyltetrahydrofolate + GAR <=> H+ + Tetrahydrofolate + N-Formyl-GAR  (cytosol)
   Genes: SKB45065.1

13. 5'-Phosphoribosylformylglycinamide:L-glutamine amido-ligase (ADP-forming), EC 6.3.5.3
   H2O + ATP + L-Glutamine + N-Formyl-GAR => ADP + Phosphate + L-Glutamate + H+ + 5'-Phosphoribosylformylglycinamidine  (cytosol)
   Genes: SKB71434.1 and SKB71434.1

14. 2-(Formamido)-N1-(5-phosphoribosyl)acetamidine cyclo-ligase (ADP-forming), EC 6.3.3.1
   5'-Phosphoribosylformylglycinamidine + ATP => AIR + ADP + Phosphate + H+  (cytosol)
   Genes: SKC14994.1

15. 5-amino-1-(5-phospho-D-ribosyl)imidazole:carbon-dioxide ligase (ADP-forming), EC 6.3.4.18
   ATP + H2CO3 + AIR => ADP + Phosphate + H+ + 5-phosphoribosyl-5-carboxyaminoimidazole  (cytosol)
   Genes: SKB92354.1

16. 5-carboxyamino-1-(5-phospho-D-ribosyl)imidazole carboxymutase, EC 5.4.99.18
   5-phosphoribosyl-5-carboxyaminoimidazole <=> 5'-Phosphoribosyl-4-carboxy-5-aminoimidazole  (cytosol)
   Genes: SKB92365.1

17. 1-(5-Phosphoribosyl)-5-amino-4-carboxyimidazole:L-aspartate ligase (ADP-forming), EC 6.3.2.6
   5'-Phosphoribosyl-4-carboxy-5-aminoimidazole + ATP + L-Aspartate => SAICAR + ADP + Phosphate + H+  (cytosol)
   Genes: SKB46544.1

18. IMP 1,2-hydrolase (decyclizing), EC 2.1.2.3, 3.5.4.10
   H2O + IMP <=> FAICAR  (cytosol)
   Genes: SKB99830.1

19. Inosine 5'-monophosphate phosphohydrolase, EC 3.1.3.5, 3.1.3.99
   H2O + IMP => Phosphate + Inosine  (cytosol)
   Genes: SKC06441.1 or SKC07076.1 or SKB85208.1 or SKB85188.1 or SKC17052.1 or SKB95317.1

20. IMP:NAD+ oxidoreductase, EC 1.1.1.205
   H2O + NAD + IMP <=> NADH + H+ + XMP  (cytosol)
   Genes: SKC12714.1

21. Xanthosine 5'-phosphate phosphohydrolase, EC 3.1.3.5
   H2O + XMP => Phosphate + Xanthosine  (cytosol)
   Genes: SKC17052.1 or SKB95317.1 or SKB85208.1 or SKB85188.1 or SKC06441.1 or SKC07076.1

22. hypoxanthine:NAD+ oxidoreductase, EC 1.17.1.4
   H2O + NAD + HYXN <=> XAN + NADH + H+  (cytosol)
   Genes: SKB47974.1 or SKB46775.1 or SKB50121.1 or SKB74502.1

23. xanthine:NAD+ oxidoreductase, EC 1.1.1.204, 1.17.1.4
   H2O + NAD + XAN => Urate + NADH + H+  (cytosol)
   Genes: SKB47974.1 or SKB46775.1 or SKB50121.1 or SKB74502.1

24. GMP:diphosphate 5-phospho-alpha-D-ribosyltransferase, EC 2.4.2.22, 2.4.2.7, 2.4.2.8
   Guanine + PRPP => PPi + H+ + GMP  (cytosol)
   Genes: SKC11429.1

25. ATP:GMP phosphotransferase, EC 2.7.4.8
   ATP + H+ + GMP <=> ADP + GDP  (cytosol)
   Genes: SKC16572.1

26. guanosine-3',5'-bis(diphosphate) 3'-diphosphohydrolase, EC 3.1.7.2
   Guanosine 3',5'-bis(diphosphate) + H2O => PPi + GDP  (cytosol)
   Genes: SKB85995.1 or SKB60203.1

27. ATP:AMP phosphotransferase, EC 2.7.4.3
   ATP + AMP + H+ <=> 2 ADP  (cytosol)
   Genes: SKC15499.1

28. AMP phosphoribohydrolase, EC 3.2.2.4
   H2O + AMP <=> ribose-5-phosphate + Adenine  (cytosol)
   Genes: SKB44311.1

29. Adenine aminohydrolase, EC 3.5.4.2
   H2O + H+ + Adenine => NH3 + HYXN  (cytosol)
   Genes: SKB92627.1

30. 5-phosphoribosylamine:diphosphate phospho-alpha-D-ribosyltransferase (glutamate-amidating), EC 2.4.2.14
   H2O + L-Glutamine + PRPP => 5-Phosphoribosylamine + PPi + L-Glutamate + H+  (cytosol)
   Genes: SKC15697.1

31. 5-Phospho-D-ribosylamine:glycine ligase (ADP-forming), EC 6.3.4.13
   ATP + Glycine + 5-Phosphoribosylamine => ADP + Phosphate + H+ + GAR  (cytosol)
   Genes: SKC10507.1

32. ATP:GDP phosphotransferase, EC 2.7.4.6
   ATP + GDP <=> ADP + GTP  (cytosol)
   Genes: SKC12972.1

33. Adenosine 5'-monophosphate phosphohydrolase, EC 3.1.3.5
   H2O + AMP => Phosphate + Adenosine  (cytosol)
   Genes: SKC06441.1 or SKC07076.1 or SKB85208.1 or SKB85188.1 or SKC10871.1

34. ATP:adenosine 5'-phosphotransferase, EC 2.7.1.20, 2.7.1.74
   ATP + Adenosine => ADP + AMP + H+  (cytosol)

35. Adenosine aminohydrolase, EC 3.5.4.4
   H2O + H+ + Adenosine => NH3 + Inosine  (cytosol)

36. ATP:IDP phosphotransferase, EC 2.7.4.6
   ATP + IDP <=> ADP + ITP  (cytosol)
   Genes: SKC12972.1

37. Inosine 5'-triphosphate pyrophosphohydrolase, EC 3.6.1.-, 3.6.1.19, 3.6.1.8
   ITP + H2O => PPi + 2 H+ + IMP  (cytosol)
   Genes: SKC12998.1

38. ADPribose ribophosphohydrolase, EC 3.6.1.-, 3.6.1.13, 3.6.1.21
   ADPribose + H2O => AMP + 2 H+ + ribose-5-phosphate  (cytosol)
   Genes: SKC07042.1

39. 2'-Deoxyadenosine 5'-diphosphate:oxidized-thioredoxin 2'-oxidoreductase, EC 1.17.4.1
   ADP + trdrd => H2O + dADP + trdox  (cytosol)
   Genes: SKC17667.1 or SKC17609.1

40. ATP:dAMP phosphotransferase, EC 2.7.4.11, 2.7.4.3
   ATP + H+ + dAMP <=> ADP + dADP  (cytosol)
   Genes: SKC15499.1

41. dATP:pyruvate 2-O-phosphotransferase, EC 2.7.1.40
   Pyruvate + dATP <=> Phosphoenolpyruvate + H+ + dADP  (cytosol)
   Genes: SKC18152.1

42. dGTP:pyruvate 2-O-phosphotransferase, EC 2.7.1.40
   dGTP + Pyruvate <=> dGDP + Phosphoenolpyruvate + H+  (cytosol)
   Genes: SKC18152.1

43. ATP:(d)GMP phosphotransferase, EC 2.7.4.12, 2.7.4.8
   ATP + H+ + dGMP <=> ADP + dGDP  (cytosol)
   Genes: SKC16572.1

44. ATP:dGDP phosphotransferase, EC 2.7.4.6
   ATP + dGDP <=> ADP + dGTP  (cytosol)
   Genes: SKC12972.1

45. 2'-Deoxyguanosine 5'-triphosphate diphosphohydrolase, EC 3.6.1.-, 3.6.1.19
   H2O + dGTP => PPi + 2 H+ + dGMP  (cytosol)
   Genes: SKC12681.1

46. 2'-Deoxyguanosine 5'-monophosphate phosphohydrolase, EC 3.1.3.5
   dGMP + H2O => Deoxyguanosine + Phosphate  (cytosol)
   Genes: SKC06441.1 or SKC07076.1 or SKB85208.1 or SKB85188.1 or SKC17052.1 or SKB95317.1

47. ATP:deoxyguanosine 5'-phosphotransferase, EC 2.7.1.113
   ATP + Deoxyguanosine => ADP + H+ + dGMP  (cytosol)
   Genes: SKC07112.1 and SKC07112.1

48. ATP:dADP phosphotransferase, EC 2.7.4.6
   ATP + dADP <=> ADP + dATP  (cytosol)
   Genes: SKC12972.1

49. ATP:sulfate adenylyltransferase, EC 2.7.7.4
   ATP + Sulfate => PPi + APS  (cytosol)
   Genes: SKB93473.1 or SKB93465.1

50. GTP:pyruvate 2-O-phosphotransferase, EC 2.7.1.40
   Pyruvate + GTP => GDP + Phosphoenolpyruvate + H+  (cytosol)
   Genes: SKC18152.1

51. ATP:GTP 3'-diphosphotransferase, EC 2.7.6.5
   ATP + GTP => Guanosine 5'-triphosphate,3'-diphosphate + AMP + 2 H+  (cytosol)
   Genes: SKB85995.1 or SKB60203.1

52. ATP diphosphate-lyase (cyclizing; 3',5'-cyclic-AMP-forming), EC 4.6.1.1
   ATP => PPi + H+ + cAMP  (cytosol)
   Genes: SKC10413.1 or SKB80201.1 or SKB83760.1

53. Adenosine 3',5'-phosphate 5'-nucleotidohydrolase, EC 3.1.4.17, 3.1.4.53
   cAMP + H2O <=> AMP + H+  (cytosol)
   Genes: SKC17766.1

54. GTP phosphohydrolase (vesicle-releasing), EC 3.6.1.15, 3.6.1.5, 3.6.5.1
   H2O + GTP => Phosphate + GDP + H+  (cytosol)
   Genes: SKB98201.1

55. GTP diphosphohydrolase (diphosphate-forming), EC 3.6.1.19, 3.6.1.8
   H2O + GTP => PPi + 2 H+ + GMP  (cytosol)
   Genes: SKC12681.1

56. 2'-Deoxyguanosine 5'-diphosphate:oxidized-thioredoxin 2'-oxidoreductase, EC 1.17.4.1
   GDP + trdrd => H2O + dGDP + trdox  (cytosol)
   Genes: SKB95099.1 or SKC06651.1 or SKB68643.1 or SKC17667.1 or SKC17609.1

57. ATP diphosphohydrolase (diphosphate-forming), EC 3.6.1.8
   H2O + ATP => PPi + AMP + 2 H+  (cytosol)
   Genes: SKC12681.1

58. ATP:dIDP phosphotransferase, EC 2.7.4.6
   dIDP + ATP <=> ADP + dITP  (cytosol)
   Genes: SKC12972.1

59. 2'-Deoxyinosine-5'-triphosphate pyrophosphohydrolase, EC 3.6.1.-, 3.6.1.19
   dITP + H2O => dIMP + PPi + 2 H+  (cytosol)
   Genes: SKC12998.1

60. rxn04457
   5-Hydroxy-2-oxo-4-ureido-2,5-dihydro-1H-imidazole-5-carboxylate => (R)-Allantoin + CO2  (cytosol)

61. ATP:deoxyadenosine 5'-phosphotransferase, EC 2.7.1.76
   ATP + Deoxyadenosine => dAMP + ADP + H+  (cytosol)
   Genes: SKC07112.1 and SKC07112.1

62. 2'-Deoxyadenosine 5'-monophosphate phosphohydrolase, EC 3.1.3.5
   H2O + dAMP => Phosphate + Deoxyadenosine  (cytosol)
   Genes: SKC17052.1 or SKB95317.1 or SKB85208.1 or SKB85188.1 or SKC06441.1 or SKC07076.1